One subsystem of 2702.172 (emmamglass/bacterialvaginosis_interactions), a genome-scale metabolic model of Gardnerella vaginalis: 7 reactions and 4 genes.
The model file names no subsystems; reactions are grouped by the subsystem or pathway that their identifiers have in BiGG, VMH, KEGG or MetaCyc, so a group may be only a fragment of its pathway.
Gene identifiers with a prefix, such as gvh:HMPREF9231_0993, appear to be sequence matches in KEGG and can belong to other species.

1. rxn04673, EC 2.5.1.-
   1-4-Dihydroxy-2-naphthoate + Phytyl diphosphate -> Demethylphylloquinone + CO2 + PPi + 2 H+  (cytosol)
   Genes: gvh:HMPREF9231_0993

2. rxn04674, EC 2.1.1.163
   S-Adenosyl-L-methionine + Demethylphylloquinone -> Vitamin K1 + S-Adenosyl-homocysteine + H+  (cytosol)
   Genes: mbar:MSBR2_2594

3. R08774, EC 2.1.1.201
   2-Polyprenyl-6-methoxy-1,4-benzoquinone + S-Adenosyl-L-methionine <-> 2-Polyprenyl-3-methyl-6-methoxy-1,4-benzoquinone + S-Adenosyl-homocysteine + H+  (cytosol)
   Genes: mbar:MSBR2_2594

4. S-Adenosyl-L-Methione:Demethylmenaquinone Methyltransferase, EC 2.1.1.163
   S-Adenosyl-L-methionine + 2dmmq7 <-> mql7 + S-Adenosyl-homocysteine + H+  (cytosol)
   Genes: mbar:MSBR2_2594

5. S-adenosyl-L-methione:demethylmenaquinol methyltransferase, EC 2.1.1.163
   Demethylmenaquinol + S-Adenosyl-L-methionine <-> Menaquinol + S-Adenosyl-homocysteine + H+  (cytosol)
   Genes: mbar:MSBR2_2594

6. rxn03397_c, EC 2.1.1.201
   2-Octaprenyl-6-methoxy-1,4-benzoquinone + S-Adenosyl-L-methionine -> 2-Octaprenyl-3-methyl-6-methoxy-1,4-benzoquinone + S-Adenosyl-homocysteine + H+  (cytosol)
   Genes: mbar:MSBR2_2594

7. Tyrosine Transaminase, EC 2.6.1.1, 2.6.1.5, 2.6.1.57
   L-Tyrosine + 2-Oxoglutarate <-> L-Glutamate + p-hydroxyphenylpyruvate  (cytosol)
   Genes: gvh:HMPREF9231_1230 or gvg:HMPREF0421_21299

Subsystem: Ubiquinone and other terpenoid-quinone biosynthesis